pseudomonas_carveme (bnsb-lab-iith/NAViFluX): Pyruvate metabolism
Organism: an organism or community that the file does not name
19 reactions and 26 genes.
The model file names no subsystems; reactions are grouped by the subsystem or pathway that their identifiers have in BiGG, VMH, KEGG or MetaCyc, so a group may be only a fragment of its pathway.

reaction | equation | compartment | EC | gene rule | PMID
AADb | Acetate + ATP <-> Acetyl-adenylate + Diphosphate | cytosol | - | NP_251245.1 | -
AADa | Acetyl-adenylate + Coenzyme A <-> Acetyl-CoA + AMP | cytosol | - | NP_251245.1 | -
PTAr: Phosphotransacetylase | Acetyl-CoA + Phosphate <-> Acetyl phosphate + Coenzyme A | cytosol | 2.3.1.8 | NP_249526.1 | -
ACKr: Acetate kinase | Acetate + ATP <-> Acetyl phosphate + ADP | cytosol | 2.7.2.1, 2.7.2.15 | NP_249527.1 or NP_250634.1 | -
ACLS_d: 2-alpha-Hydroxyethylthiamine diphosphate lipoamide | Hydroxy ethyl Thiamin diphosphate + Lipoamide <-> S-Acetyldihydrolipoamide + Thiamine diphosphate | cytosol | - | - | -
ACS: Acetyl-CoA synthetase | Acetate + ATP + Coenzyme A -> Acetyl-CoA + AMP + Diphosphate | cytosol | 6.2.1.1 | NP_249578.1 or NP_249708.1 or NP_250687.1 or NP_251245.1 or NP_253421.1 | -
ALR3: Aldose reductase (acetol) | Acetol cytosol + H+ + Nicotinamide adenine dinucleotide phosphate - reduced -> (S)-Propane-1,2-diol + Nicotinamide adenine dinucleotide phosphate | cytosol | - | - | -
DMALRED: (S)-Malate:(acceptor) oxidoreductase | Flavin adenine dinucleotide oxidized + L-Malate -> Flavin adenine dinucleotide reduced + Oxaloacetate | cytosol | 1.1.5.4 | NP_252142.1 or NP_253330.1 | -
OAADC: Oxaloacetate decarboxylase | H+ + Oxaloacetate -> CO2 + Pyruvate | cytosol | 1.1.1.38, 1.1.1.40, 4.1.1.3 | NP_251821.1 or NP_251871.1 | -
D3AIBT | D-3-Amino-isobutanoate + Pyruvate <-> 2-Methyl-3-oxopropanoate + L-Alanine | cytosol | - | - | -
LDH_D: D-lactate dehydrogenase | D-Lactate + Nicotinamide adenine dinucleotide <-> H+ + Nicotinamide adenine dinucleotide - reduced + Pyruvate | cytosol | 1.1.1.28 | NP_249618.1 | -
PFL: Pyruvate formate lyase | Coenzyme A + Pyruvate -> Acetyl-CoA + Formate | cytosol | 2.3.1.54 | NP_250609.1 | -
NAabcO: Sodium transport out via ABC system | ATP [cytosol] + H2O [cytosol] + Sodium [cytosol] -> ADP [cytosol] + H+ [cytosol] + Sodium [extracellular space] + Phosphate [cytosol] | several | 3.6.3.15, 3.6.3.7 | NP_251501.1 and NP_252362.1 | -
ALCD2ir: Alcohol dehydrogenase  reverse rxn  acetaldehyde   ethanol | Acetaldehyde + H+ + Nicotinamide adenine dinucleotide - reduced <-> Ethanol + Nicotinamide adenine dinucleotide | cytosol | 1.1.1.1, 1.1.1.71 | NP_249837.1 or NP_250524.1 or NP_254114.1 | -
ALCD2x: Alcohol dehydrogenase (ethanol) | Ethanol + Nicotinamide adenine dinucleotide <-> Acetaldehyde + H+ + Nicotinamide adenine dinucleotide - reduced | cytosol | 1.1.1.1, 1.1.1.71 | NP_249837.1 or NP_250681.1 or NP_252319.1 or NP_253873.1 or NP_254114.1 | -
GLYCS_I | Reduced glutathione + Methylglyoxal -> (R)-S-Lactoylglutathione | cytosol | - | NP_249523.1 or NP_250106.1 | -
GLYCS_II | H2O + (R)-S-Lactoylglutathione -> Reduced glutathione + H+ + L-Lactate | cytosol | - | NP_250363.1 | -
MLG | Reduced glutathione + H+ + Methylglyoxal -> S-lactoyl-glutathione | cytosol | - | NP_252872.1 | -
SLGH | H2O + S-lactoyl-glutathione -> Reduced glutathione + 2 H+ + D-Lactate | cytosol | - | NP_250106.1 | -